Alanine and aspartate metabolism in Cutibacterium avidum 44067
Subsystem of Propionibacterium avidum 44067 (epalanques/MSBHH), a genome-scale metabolic model of Cutibacterium avidum 44067. It holds 7 reactions and 6 genes.

1. Alanine dehydrogenase (EC 1.4.1.1) (ALAD_R)
   Water + Nicotinamide adenine dinucleotide + L-alanine ⇌ proton + Ammonium + Nicotinamide adenine dinucleotide - reduced + pyruvate  (cytosol)
   Genes: g.30858.CDS.2216

2. alanine racemase (ALAR), EC 5.1.1.1
   L-alanine ⇌ D-alanine  (cytosol)
   Genes: 1170318.3.peg.2236

3. D-alanine--D-alanine ligase (EC 6.3.2.4) (ALAALA)
   ATP + 2 D-alanine → proton + hydrogenphosphate + ADP + D-Alanyl-D-alanine  (cytosol)
   Genes: unknown gene

4. L-Asparagine amidohydrolase Alanine and aspartate metabolism / Cyanoamino acid metabolism / Nitrogen metabolism EC:3.5.1.1 EC:3.5.1.38 (r0127)
   Water + L-asparagine → Ammonium + L-aspartate(1-)  (cytosol)
   Genes: 1170318.3.peg.1789

5. argininosuccinate synthase, reversible (ARGSSr), EC 6.3.4.5
   ATP + L-aspartate(1-) + L-citrulline ⇌ proton + AMP + Diphosphate + N(omega)-(L-Arginino)succinate  (cytosol)
   Genes: 1170318.3.peg.2322

6. argininosuccinate lyase (ARGSL), EC 4.3.2.1
   N(omega)-(L-Arginino)succinate ⇌ Fumarate + L-argininium(1+)  (cytosol)
   Genes: 1170318.3.peg.891

7. L-aspartase (ASPT), EC 4.3.1.1
   L-aspartate(1-) → Ammonium + Fumarate  (cytosol)
   Genes: 1170318.3.peg.29